One subsystem of 2702.528 (emmamglass/bacterialvaginosis_interactions), a genome-scale metabolic model of Gardnerella vaginalis: 16 reactions and 22 genes.
The model file names no subsystems; reactions are grouped by the subsystem or pathway that their identifiers have in BiGG, VMH, KEGG or MetaCyc, so a group may be only a fragment of its pathway.
The model names genes by KEGG entries, such as scou:SCORR_v1c07590. These are probably homologs, not this organism's own genes.

1. Phosphoglucomutase, EC 5.4.2.2, 5.4.2.7
   Ribose 1-phosphate <=> alpha-D-Ribose 5-phosphate  (cytosol)
   Genes: scou:SCORR_v1c07590 or lre:Lreu_0112 or lrt:LRI_1560

2. Transketolase, EC 2.2.1.1
   D-Xylulose5-phosphate + alpha-D-Ribose 5-phosphate <=> Sedoheptulose7-phosphate + Glyceraldehyde3-phosphate  (cytosol)
   Genes: apv:Apar_0129

3. 2-Deoxy-D-Ribose-5-Phosphate Acetaldehyde-Lyase (D-Glyceraldehyde-3-Phosphate-Forming), EC 4.1.2.4
   deoxyribose-5-phosphate <=> Acetaldehyde + Glyceraldehyde3-phosphate  (cytosol)
   Genes: lrr:N134_00575

4. D-Fructose 6-phosphate:D-glyceraldehyde-3-phosphate glycolaldehyde transferase, EC 2.2.1.1
   D-Xylulose5-phosphate + D-Erythrose4-phosphate <=> Glyceraldehyde3-phosphate + 6-O-phosphonato-beta-D-fructofuranose  (cytosol)
   Genes: apv:Apar_0129

5. 2-Deoxy-D-ribose 1-phosphate 1,5-phosphomutase, EC 5.4.2.7
   deoxyribose-1-phosphate <=> deoxyribose-5-phosphate  (cytosol)
   Genes: lre:Lreu_0112

6. Deoxyribokinase, EC 2.7.1.15
   ADP + H+ + deoxyribose-5-phosphate <=> Thyminose + ATP  (cytosol)
   Genes: lor:AYI71_01745 or mbj:KQ51_01759

7. Ribokinase, EC 2.7.1.15
   D-Ribose + ATP <=> ADP + H+ + ribose-5-phosphate  (cytosol)
   Genes: lor:AYI71_01745 or mbj:KQ51_01759

8. 5-phosphoribose pyrophosphorylase, EC 2.7.6.1
   ribose-5-phosphate + ATP <=> AMP + H+ + PRPP  (cytosol)
   Genes: lor:AYI71_03415 or lru:HMPREF0538_21400

9. 5-phosphoribose isomerase, EC 5.3.1.6
   ribose-5-phosphate <=> D-Ribulose5-phosphate  (cytosol)
   Genes: lru:HMPREF0538_21503

10. Phosphogluconate Dehydrogenase (Decarboxylating), EC 1.1.1.351, 1.1.1.44
   6-Phospho-D-gluconate + NADP <=> D-Ribulose5-phosphate + NADPH + CO2  (cytosol)
   Genes: snu:SPNA45_01674 or lpd:AYR62_02140 or lrf:LAR_1654

11. Erythrose-4-Phosphate Epimerase, EC 5.1.3.1
   D-Ribulose5-phosphate <=> D-Xylulose5-phosphate  (cytosol)
   Genes: lor:AYI71_01355 or cml:BN424_1535

12. D-Xylulose 5-Phosphate D-Glyceraldehyde-3-Phosphate-Lyase (Adding Phosphate; Acetyl-Phosphate-Forming), EC 4.1.2.22, 4.1.2.9
   Phosphate + D-Xylulose5-phosphate => H2O + Glyceraldehyde3-phosphate + Acetylphosphate  (cytosol)
   Genes: lru:HMPREF0538_20863

13. 6-phosphoglucose dehydrogenase, EC 1.1.1.49
   NADP + beta-D-Glucose 6-phosphate <=> NADPH + H+ + 6-phospho-D-glucono-1-5-lactone  (cytosol)
   Genes: lrt:LRI_0284

14. 6-Phosphogluconolactonase, EC 3.1.1.31
   6-phospho-D-glucono-1-5-lactone + H2O <=> H+ + 6-Phospho-D-gluconate  (cytosol)
   Genes: lre:Lreu_0578 or lali:LA20249_09315 or scc:Spico_0154

15. Gluconokinase, EC 2.7.1.12
   GLCN + ATP <=> ADP + H+ + 6-Phospho-D-gluconate  (cytosol)
   Genes: lor:AYI71_13590

16. ATP:(R)-glycerate 2-phosphotransferase, EC 2.7.1.-, 2.7.1.165, 2.7.1.31
   ATP + Glycerate <=> ADP + H+ + 2-Phospho-D-glycerate  (cytosol)
   Genes: caer:CSV91_07250

Subsystem: Pentose phosphate pathway